Lysine biosynthesis in Ligilactobacillus murinus
Subsystem of Lactobacillus murinus strain EF-1 (Tjmoutinho/Lactobacillus), a genome-scale metabolic model of Ligilactobacillus murinus. It holds 7 reactions and 4 genes.
The model file names no subsystems; reactions are grouped by the subsystem or pathway that their identifiers have in BiGG, VMH, KEGG or MetaCyc, so a group may be only a fragment of its pathway.

1. N6-Acetyl-LL-2,6-diaminoheptanedioate amidohydrolase (rxn01972_c), EC 3.5.1.47
   H2O + N-acetyl-LL-2,6-diaminopimelate <-> Acetate + LL-2,6-Diaminopimelate  (cytosol)
   Genes: 1622_._15_._peg_._1920

2. LL-2,6-Diaminoheptanedioate 2-epimerase (rxn01974_c), EC 5.1.1.7
   LL-2,6-Diaminopimelate <-> meso-2,6-Diaminopimelate  (cytosol)
   Genes: 1622_._15_._peg_._1923

3. meso-2,6-diaminoheptanedioate carboxy-lyase (L-lysine-forming) (rxn00313_c), EC 4.1.1.20
   H+ + meso-2,6-Diaminopimelate <-> CO2 + L-Lysine  (cytosol)
   Genes: 1622_._15_._peg_._1922

4. UDP-N-acetylmuramoyl-L-alanyl-D-glutamate:(L)-meso-2,6-diaminoheptanedioate gamma-ligase (ADP-forming) (rxn02011_c), EC 6.3.2.13
   ATP + meso-2,6-Diaminopimelate + UDP-N-acetylmuramoyl-L-alanyl-D-glutamate -> ADP + Phosphate + H+ + UDP-N-acetylmuramoyl-L-alanyl-D-gamma-glutamyl-meso-2-6-diaminopimelate  (cytosol)

5. UDP-N-acetylmuramoyl-L-alanyl-D-glutamyl-meso-2,6-diaminoheptanedioate:D-alanyl-D-alanine ligase(ADP-forming) (rxn03164_c), EC 6.3.2.10, 6.3.2.15
   ATP + Ala-Ala + UDP-N-acetylmuramoyl-L-alanyl-D-gamma-glutamyl-meso-2-6-diaminopimelate -> ADP + Phosphate + H+ + UDP-N-acetylmuramoyl-L-alanyl-D-glutamyl-6-carboxy-L-lysyl-D-alanyl- D-alanine  (cytosol)

6. rxn03012 (rxn03012_c), EC 3.5.99.-
   L-2-Amino-6-oxopimelate -> H2O + H+ + tetrahydrodipicolinate  (cytosol)

7. Acetyl-CoA:L-2,3,4,5-tetrahydrodipicolinate N2-acetyltransferase (rxn03030_c), EC 2.3.1.89
   H2O + Acetyl-CoA + tetrahydrodipicolinate <-> CoA + L-2-Acetamido-6-oxopimelate  (cytosol)
   Genes: 1622_._15_._peg_._1921